Fig3A_workspace (cristalzucsd/Achromobacter_xylosoxidans): Starch and sucrose metabolism
Organism: Achromobacter
8 reactions and 5 genes.
The model file names no subsystems; reactions are grouped by the subsystem or pathway that their identifiers have in BiGG, VMH, KEGG or MetaCyc, so a group may be only a fragment of its pathway.

1. FFSD 2
   H2O + Sucrose 6-phosphate => Beta-D-fructose + D-Glucose 6-phosphate  (cytosol)

2. Maltose 6  phosphate glucosidase, EC 3.2.1.122
   H2O + Maltose 6'-phosphate <=> D-Glucose 6-phosphate + D-Glucose  (cytosol)
   Rhea 20421, 20422; KEGG R00838, R06115; MetaNetX MNXR101336

3. RXN-12960
   ATP + Maltose <=> ADP + H+ + Alpha-maltose 1-phosphate  (cytosol)
   Genes: G_fig_222_273_peg_2947 [fig_222_273_peg_2947]

4. Maltosyltransferase  4 units specific
   2 Alpha-maltose 1-phosphate => Glycogen 4 units linear glucan + 2 Phosphate  (cytosol)
   Genes: G_fig_222_273_peg_2949 [fig_222_273_peg_2949]

5. 1 4 alpha glucan branching enzyme  glyg4n   bglyg4n
   Glycogen 4 units linear glucan => Branching glycogen 4 units  (cytosol)
   Genes: G_fig_222_273_peg_2946 [fig_222_273_peg_2946]

6. Glycogen debranching enzyme  bglyg4n   glyg4n
   Branching glycogen 4 units => Glycogen 4 units linear glucan  (cytosol)
   Genes: G_fig_222_273_peg_2945 [fig_222_273_peg_2945]

7. Isoamylase
   Branching glycogen 4 units + H2O => Maltotetraose  (cytosol)
   Genes: G_fig_222_273_peg_2945 [fig_222_273_peg_2945]

8. MNXR86162
   Maltose + Phosphate => H2O + Maltose 6'-phosphate  (cytosol)
   Genes: G_fig_222_273_peg_207 [fig_222_273_peg_207]